AGORA2 Bacteroides fragilis CL03T00C08: Vitamin B12 metabolism
Organism: Bacteroides fragilis CL03T00C08
26 reactions and 18 genes.

reaction | equation | compartment | EC | gene rule | PMID
CBIAT: Cobinamide adenyltransferase | ATP + Cobinamide + proton ⇌ Adenosyl cobinamide + triphosphate(5-) | cytosol | 2.5.1.17 | - | -
ADOCBIK: Adenosyl cobinamide kinase | Adenosyl cobinamide + ATP → Adenosyl cobinamide phosphate + ADP + proton | cytosol | 2.7.1.156 | HMPREF1066_RS09940 | -
ACBIPGT: Adenosyl cobinamide phosphate guanyltransferase | Adenosyl cobinamide phosphate + GTP + proton → Adenosine-GDP-cobinamide + Diphosphate | cytosol | 2.7.1.156 | 997878.3.2427_35.peg | -
ADOCBLS: Adenosylcobalamin 5-phosphate synthase | Adenosine-GDP-cobinamide + N1-(alpha-D-ribosyl)-5,6-dimethylbenzimidazole → Adenosylcobalamin + GMP + proton | cytosol | 3.1.3.73 | 997878.3.2429_37.peg | -
ADOCBIK2: Adenosyl cobinamide kinase (GTP) | Adenosyl cobinamide + GTP → Adenosyl cobinamide phosphate + GDP + proton | cytosol | 2.7.1.156 | HMPREF1066_RS09940 | -
CPC3MT: precorrin-3B C17-methyltransferase | S-Adenosyl-L-methionine + cobalt-precorrin 3 → S-Adenosyl-L-homocysteine + cobalt-precorrin 4 | cytosol | 2.1.1.131 | 997878.3.2458_9_24.peg or 997878.3.2460_9.peg | -
CPC5MT2: Precorrin-5 C1-methyltransferase, step 2 | S-Adenosyl-L-methionine + Cobalt-precorrin-5b → S-Adenosyl-L-homocysteine + cobalt-precorrin 6 | cytosol | - | 997878.3.2461_15_13.peg | -
CPC6R: precorrin-6A reductase | cobalt-precorrin 6 + proton + Nicotinamide adenine dinucleotide phosphate - reduced → cobalt-dihydro-precorrin 6 + Nicotinamide adenine dinucleotide phosphate | cytosol | 1.3.1.54 | 997878.3.2461_15_13.peg | -
CPC6MT: precorrin-6Y C5,15-methyltransferase (decarboxylating) | 2 S-Adenosyl-L-methionine + cobalt-dihydro-precorrin 6 → 2 S-Adenosyl-L-homocysteine + Carbon dioxide + cobalt-precorrin 8 + proton | cytosol | 2.1.1.132 | 997878.3.2459_21_17.peg | -
CPC8MM: precorrin-8X methylmutase | cobalt-precorrin 8 ⇌ Cobyrinate | cytosol | 5.4.1.2 | 997878.3.2458_9_24.peg | -
CYRDAS: Cob(II)yrinate a,c-diamide synthase (glutamine-hydrolysing) | 2 ATP + Cobyrinate + 2 L-glutamine + Water → 2 ADP + Cob(II)yrinate a,c diamide + 2 L-glutamate + proton + Diphosphate | cytosol | 6.3.1.- | 997878.3.2444_27.peg | -
CPPPGO2: Oxygen Independent coproporphyrinogen-III oxidase | 2 S-Adenosyl-L-methionine + Coproporphyrinogen III → 2 Carbon dioxide + 2 5-Deoxyadenosine + 2 L-methionine + Protoporphyrinogen IX | cytosol | 1.3.99.22 | HMPREF1066_RS12130 | -
CYRDAAT: cob(I)yrinic acid a,c-diamide adenosyltransferase | ATP + Cob(I)yrinate a,c diamide + proton → Adenosyl cobyrinate diamide + triphosphate(5-) | cytosol | 2.5.1.17 | 997878.3.2443_30.peg or 997878.3.4254_31.peg | -
ADCYRS: adenosylcobyric acid synthase (glutamine-hydrolysing) | Adenosyl cobyrinate diamide + 4 ATP + 4 L-glutamine + 4 Water → adenosyl-cobyric acid + 4 ADP + 4 L-glutamate + 4 proton + 4 hydrogenphosphate | cytosol | 6.3.5.10 | 997878.3.2430.peg | -
ADCPS2: adenosylcobinamide-phosphate synthase | adenosyl-cobyric acid + D-1-Aminopropan-2-ol O-phosphate + ATP → Adenosyl cobinamide phosphate + ADP + proton + hydrogenphosphate | cytosol | 6.3.1.10 | 997878.3.2431_33.peg | -
PC17M: precorrin-3B C17-methyltransferase | S-Adenosyl-L-methionine + Precorrin 3B → S-Adenosyl-L-homocysteine + 3 proton + Precorrin 4 | cytosol | 2.1.1.131 | 997878.3.2458_9_24.peg or 997878.3.2460_9.peg | -
PC11M: precorrin-4 C11-methyltransferase | S-Adenosyl-L-methionine + Precorrin 4 → S-Adenosyl-L-homocysteine + proton + Precorrin 5 | cytosol | 2.1.1.133 | 997878.3.2460_9.peg | -
PC20M: precorrin-2 C20-methyltransferase | S-Adenosyl-L-methionine + dihydrosirohydrochlorin → S-Adenosyl-L-homocysteine + proton + Precorrin 3 A | cytosol | 2.1.1.130 | 997878.3.2221.peg | -
PC6AR: precorrin-6A reductase | proton + Nicotinamide adenine dinucleotide phosphate - reduced + Precorrin 6A → Nicotinamide adenine dinucleotide phosphate + Precorrin 6B | cytosol | 1.3.1.54 | 997878.3.2461_15_13.peg | -
PC6YM: precorrin-6Y C5,15-methyltransferase (decarboxylating) | 2 S-Adenosyl-L-methionine + Precorrin 6B → 2 S-Adenosyl-L-homocysteine + Carbon dioxide + 2 proton + Precorrin 8 | cytosol | 2.1.1.132 | 997878.3.2459_21_17.peg | -
PC8XM: precorrin-8X methylmutase | proton + Precorrin 8 → Hydrogenobyrinate | cytosol | 5.4.1.2 | 997878.3.2458_9_24.peg | -
R05224: Hydrogenobyrinate  <=> Hydrogenobyrinate a,c diamide | 2 ATP + 2 L-glutamine + Water + Hydrogenobyrinate → 2 ADP + 2 L-glutamate + proton + Hydrogenobyrinate a,c diamide + Diphosphate | cytosol | 6.3.5.9, 6.3.5.11 | 997878.3.2444_27.peg | -
RZ5PP: alpha-ribazole 5-phosphate phosphatase | N1-(5-Phospho-alpha-D-ribosyl)-5,6-dimethylbenzimidazole + Water → hydrogenphosphate + N1-(alpha-D-ribosyl)-5,6-dimethylbenzimidazole | cytosol | 3.1.3.- | HMPREF1066_RS09925 | -
SHCHCC2: sirohydrochlorin cobaltochelatase, irreversible | Co2+ + sirohydrochlorin → cobalt-precorrin 2 + proton | cytosol | 4.99.1.3 | 997878.3.2451_3.peg | -
SHCHF: sirohydrochlorin ferrochelatase | Fe2+ + sirohydrochlorin → 3 proton + Siroheme | cytosol | 2.1.1.107, 1.3.1.76, 4.99.1.4 | HMPREF1066_RS09830 | -
THRPD: threonine-phosphate decarboxylase | proton + L-Threonine O-3-phosphate → D-1-Aminopropan-2-ol O-phosphate + Carbon dioxide | cytosol | 4.1.1.81 | 997878.3.2432.peg | -